AGORA2 Salmonella enterica subsp enterica serovar Poona str 2010K 2244: Naphthalene degradation
Organism: Salmonella enterica subsp enterica serovar Poona str 2010K 2244
4 reactions and 2 genes.

- 4-Hydroxymethylsalicylate + 2 H+ + NADH + O2 -> 4-Hydroxymethylcatechol + CO2 + H2O + NAD+ in the cytosol. salicylate,NADH:oxygen oxidoreductase (EC 1.14.13.1), encoded by WP_000150099.1.
- 2 H+ + m-Cresotic acid + NADH + O2 -> 4-Methylcatechol + CO2 + H2O + NAD+ in the cytosol. salicylate,NADH:oxygen oxidoreductase (EC 1.14.13.1), encoded by WP_000150099.1.
- 2-Methylnaphthalene + Fumarate -> Naphthyl-2-methyl-succinic acid in the cytosol. Spore photoproduct lyase (EC 4.1.99.-), encoded by WP_001076978.1.
- 3-Methylsalicylate + 2 H+ + NADH + O2 -> 3-Methylcatechol + CO2 + H2O + NAD+ in the cytosol. salicylate,NADH:oxygen oxidoreductase (EC 1.14.13.1), encoded by WP_000150099.1.